panAsp_v3 (panAsp-GEM): Glutathione biosynthesis
Organism: Aspergillus
9 reactions and 22 genes.

1. Gamma-Glutamylcysteine synthetase (r993), EC 6.3.2.2
   ATP + L-cysteine + L-glutamate → ADP + gamma-L-glutamyl-L-cysteine + phosphate  (cytoplasm)
   Genes: cluster_4138

2. Glutathione synthetase (r994), EC 6.3.2.3
   ATP + gamma-L-glutamyl-L-cysteine + glycine → ADP + phosphate + glutathione  (cytoplasm)
   Genes: cluster_7335 or cluster_7860

3. Gamma-glutamyltranspeptidase (r996), EC 2.3.2.2
   L-alanine + glutathione → L-gamma-glutamyl-L-alanine + L-cysteinylglycine  (cytoplasm)
   Genes: cluster_1181 or cluster_222 or cluster_5584

4. Gamma-glutamylcyclotransferase (r1000), EC 2.3.2.4
   L-gamma-glutamyl-L-alanine → 5-oxo-L-proline + L-alanine  (cytoplasm)

5. 5-oxo-L-prolinase (r1002), EC 3.5.2.9
   5-oxo-L-proline + ATP + 2 H2O → ADP + L-glutamate + phosphate  (cytoplasm)
   Genes: cluster_104 or cluster_348 or cluster_652

6. Cysteinylglycinase aminopeptidase (r1001), EC 3.4.11.2
   L-cysteinylglycine + H2O → L-cysteine + glycine  (cytoplasm)

7. Glutathione peroxidase (r1006), EC 1.11.1.9
   hydrogen peroxide + 2 glutathione → 2 H2O + oxidized glutathione  (cytoplasm)
   Genes: cluster_14357

8. Glutathione reductase (r1007), EC 1.6.4.2, 1.8.1.7
   NADPH + oxidized glutathione → 2 glutathione + NADP(+)  (cytoplasm)
   Genes: cluster_485

9. Glutathione S-transferase (r1008), EC 2.5.1.18
   glutathione + RX → HX + oxidized glutathione  (cytoplasm)
   Genes: cluster_11100 or cluster_13436 or cluster_14685 or cluster_14818 or cluster_15023 or cluster_15411 or cluster_15612 or cluster_2889 or cluster_4084 or cluster_4595 or cluster_8066

Genes: cluster_4138, cluster_7335, cluster_7860, cluster_1181, cluster_222, cluster_5584, cluster_104, cluster_348, cluster_652, cluster_14357, cluster_485, cluster_11100, cluster_13436, cluster_14685, cluster_14818, cluster_15023, cluster_15411, cluster_15612, cluster_2889, cluster_4084, cluster_4595, cluster_8066